Transport reactions in an organism that the file does not name (part 26 of 34)
Subsystem of ecMouseGEM_batch (ecModels, model), a genome-scale metabolic model of an organism that the file does not name. It holds 8332 reactions and 580 genes.

6692. Transport of 5-Amino-1- (5-Phospho-D-Ribosyl)Imidazole-4-Carboxamide, EC 1.1.1.44
   AICAR [extracellular] -> AICAR [cytosol]

6693. Transport of 5-Amino-1- (5-Phospho-D-Ribosyl)Imidazole-4-Carboxamide (reversible), EC 1.1.1.44
   AICAR [cytosol] -> AICAR [extracellular]

6694. Transport of Anthranilate
   anthranilate [extracellular] -> anthranilate [cytosol]

6695. Transport of Anthranilate (reversible)
   anthranilate [cytosol] -> anthranilate [extracellular]

6696. Transport of N-Carbamoyl-L-Aspartate
   N-carbamoyl-L-aspartate [extracellular] -> N-carbamoyl-L-aspartate [cytosol]

6697. Transport of N-Carbamoyl-L-Aspartate (reversible)
   N-carbamoyl-L-aspartate [cytosol] -> N-carbamoyl-L-aspartate [extracellular]

6698. Transport of Glyceraldehyde
   Na+ [extracellular] + glyceraldehyde [extracellular] -> glyceraldehyde [cytosol] + Na+ [cytosol]

6699. Transport of Glyceraldehyde (reversible)
   glyceraldehyde [cytosol] + Na+ [cytosol] -> Na+ [extracellular] + glyceraldehyde [extracellular]

6700. Transport of 3-Hydroxyanthranilate
   3-hydroxyanthranilate [extracellular] -> 3-hydroxyanthranilate [cytosol]

6701. Transport of 3-Hydroxyanthranilate (reversible)
   3-hydroxyanthranilate [cytosol] -> 3-hydroxyanthranilate [extracellular]

6702. Transport of 2-Phospho-D-Glycerate
   2-phospho-D-glycerate [extracellular] -> 2-phospho-D-glycerate [cytosol]

6703. Transport of 2-Phospho-D-Glycerate (reversible)
   2-phospho-D-glycerate [cytosol] -> 2-phospho-D-glycerate [extracellular]

6704. Transport of Glycerophosphocholine
   sn-glycerol-3-PC [extracellular] -> sn-glycerol-3-PC [cytosol]

6705. Transport of Glycerophosphocholine (reversible)
   sn-glycerol-3-PC [cytosol] -> sn-glycerol-3-PC [extracellular]

6706. Transport of XMP
   xanthosine-5-phosphate [extracellular] -> xanthosine-5-phosphate [cytosol]

6707. Transport of XMP (reversible)
   xanthosine-5-phosphate [cytosol] -> xanthosine-5-phosphate [extracellular]

6708. Transport of Xanthosine
   xanthosine [extracellular] -> xanthosine [cytosol]

6709. Transport of Xanthosine (reversible)
   xanthosine [cytosol] -> xanthosine [extracellular]

6710. Transport of IMP
   IMP [extracellular] -> IMP [cytosol]

6711. Transport of IMP (reversible)
   IMP [cytosol] -> IMP [extracellular]

6712. Transport of Orotidylic Acid
   orotidine-5-phosphate [extracellular] -> orotidine-5-phosphate [cytosol]

6713. Transport of Orotidylic Acid (reversible)
   orotidine-5-phosphate [cytosol] -> orotidine-5-phosphate [extracellular]

6714. Transport of O-Propanoylcarnitine
   Na+ [cytosol] + O-propanoylcarnitine [cytosol] -> Na+ [extracellular] + O-propanoylcarnitine [extracellular]
   Genes: Slc22a5

6715. Transport of O-Propanoylcarnitine
   O-propanoylcarnitine [extracellular] -> O-propanoylcarnitine [cytosol]

6716. Transport of O-Propanoylcarnitine, Sodium Symport
   O-propanoylcarnitine [cytosol] -> O-propanoylcarnitine [extracellular]

6717. Transport of O-Propanoylcarnitine, Sodium Symport (reversible)
   O-propanoylcarnitine [extracellular] -> O-propanoylcarnitine [cytosol]

6718. Transport of O-Propanoylcarnitine (reversible)
   O-propanoylcarnitine [cytosol] -> O-propanoylcarnitine [extracellular]

6719. Transport of 6Z,9Z-Octadecadienoylcarnitine
   (6Z,9Z)-octadecadienoylcarnitine [cytosol] + Na+ [cytosol] -> Na+ [extracellular] + (6Z,9Z)-octadecadienoylcarnitine [extracellular]
   Genes: Slc22a5

6720. Transport of 6Z,9Z-Octadecadienoylcarnitine
   (6Z,9Z)-octadecadienoylcarnitine [extracellular] -> (6Z,9Z)-octadecadienoylcarnitine [cytosol]

6721. Transport of 6Z,9Z-Octadecadienoylcarnitine (reversible)
   (6Z,9Z)-octadecadienoylcarnitine [cytosol] -> (6Z,9Z)-octadecadienoylcarnitine [extracellular]

6722. Transport of L-Oleoylcarnitine
   Na+ [cytosol] + octadecenoylcarnitine(5) [cytosol] -> Na+ [extracellular] + octadecenoylcarnitine(5) [extracellular]
   Genes: Slc22a5

6723. Transport of L-Oleoylcarnitine
   octadecenoylcarnitine(5) [extracellular] -> octadecenoylcarnitine(5) [cytosol]

6724. Transport of L-Oleoylcarnitine (reversible)
   octadecenoylcarnitine(5) [cytosol] -> octadecenoylcarnitine(5) [extracellular]

6725. Transport of O-Octadecanoyl-R-Carnitine
   Na+ [cytosol] + stearoylcarnitine [cytosol] -> Na+ [extracellular] + stearoylcarnitine [extracellular]
   Genes: Slc22a5

6726. Transport of O-Octadecanoyl-R-Carnitine
   stearoylcarnitine [extracellular] -> stearoylcarnitine [cytosol]

6727. Transport of O-Octadecanoyl-R-Carnitine (reversible)
   stearoylcarnitine [cytosol] -> stearoylcarnitine [extracellular]

6728. Transport of Palmitoleoyl-Carnitine
   Na+ [cytosol] + palmitoleoyl-carnitine [cytosol] -> Na+ [extracellular] + palmitoleoyl-carnitine [extracellular]
   Genes: Slc22a5

6729. Transport of Palmitoleoyl-Carnitine
   palmitoleoyl-carnitine [extracellular] -> palmitoleoyl-carnitine [cytosol]

6730. Transport of Palmitoleoyl-Carnitine (reversible)
   palmitoleoyl-carnitine [cytosol] -> palmitoleoyl-carnitine [extracellular]

6731. Transport of Azelaic Acid (C08261, Azelate), Extracellular
   azelaic acid [cytosol] -> azelaic acid [extracellular]

6732. Transport of Azelaic Acid (C08261, Azelate), Extracellular (reversible)
   azelaic acid [extracellular] -> azelaic acid [cytosol]

6733. Transport of Hippurate (Benzoylglycine), Extracellular
   hippurate [cytosol] -> hippurate [extracellular]

6734. Transport of Hippurate (Benzoylglycine), Extracellular (reversible)
   hippurate [extracellular] -> hippurate [cytosol]

6735. Intracellular Transport for Benzoyl-Glycine (reversible)
   hippurate [cytosol] -> hippurate [mitochondria]

6736. Intracellular Transport for Benzoyl-Glycine
   hippurate [mitochondria] -> hippurate [cytosol]

6737. Transport of Elaidic Carnitine, Sodium Symport, EC 3.1.1.4
   (9E)-octadecenoylcarnitine [cytosol] + Na+ [cytosol] -> Na+ [extracellular] + (9E)-octadecenoylcarnitine [extracellular]

6738. Transport of Elaidic Carnitine
   (9E)-octadecenoylcarnitine [extracellular] -> (9E)-octadecenoylcarnitine [cytosol]

6739. Transport of Elaidic Carnitine by Diffusion
   (9E)-octadecenoylcarnitine [cytosol] -> (9E)-octadecenoylcarnitine [extracellular]

6740. Transport of Elaidic Carnitine, Sodium Symport (reversible), EC 3.1.1.4
   Na+ [extracellular] + (9E)-octadecenoylcarnitine [extracellular] -> (9E)-octadecenoylcarnitine [cytosol] + Na+ [cytosol]

6741. Transport of Elaidic Carnitine (reversible)
   (9E)-octadecenoylcarnitine [cytosol] -> (9E)-octadecenoylcarnitine [extracellular]

6742. Transport of Elaidic Carnitine by Diffusion (reversible)
   (9E)-octadecenoylcarnitine [extracellular] -> (9E)-octadecenoylcarnitine [cytosol]

6743. Transport of Phenyl Lactate, EC 3.1.1.4
   H+ [cytosol] + Phenyllactate [cytosol] -> H+ [extracellular] + Phenyllactate [extracellular]

6744. Transport of Phenyl Lactate (reversible), EC 3.1.1.4
   H+ [extracellular] + Phenyllactate [extracellular] -> H+ [cytosol] + Phenyllactate [cytosol]

6745. Transport of Tetradecanoyl Carnitine, Sodium Symport, EC 3.1.1.4
   Na+ [cytosol] + tetradecenoylcarnitine(5) [cytosol] -> Na+ [extracellular] + tetradecenoylcarnitine(5) [extracellular]

6746. Transport of Tetradecanoyl Carnitine
   tetradecenoylcarnitine(5) [extracellular] -> tetradecenoylcarnitine(5) [cytosol]

6747. Transport of Tetradecanoyl Carnitine (reversible)
   tetradecenoylcarnitine(5) [cytosol] -> tetradecenoylcarnitine(5) [extracellular]

6748. Transport of Tetradecanoyl Carnitine, Sodium Symport (reversible), EC 3.1.1.4
   Na+ [extracellular] + tetradecenoylcarnitine(5) [extracellular] -> Na+ [cytosol] + tetradecenoylcarnitine(5) [cytosol]

6749. Transport of 12-Hydroperoxyeicosa-5, 8, 10, 14-Tetraenoate, by FATP, EC 3.1.1.4
   12(S)-HPETE [cytosol] + ATP [cytosol] + H2O [cytosol] -> 12(S)-HPETE [extracellular] + ADP [cytosol] + H+ [cytosol] + Pi [cytosol]

6750. Transport of 12-Hydroperoxyeicosa-5, 8, 10, 14-Tetraenoate, by Diffusion
   12(S)-HPETE [extracellular] -> 12(S)-HPETE [cytosol]

6751. Transport of 15(S)-HPETE, Active Transport, EC 3.1.1.4
   15(S)-HPETE [cytosol] + ATP [cytosol] + H2O [cytosol] -> ADP [cytosol] + H+ [cytosol] + Pi [cytosol] + 15(S)-HPETE [extracellular]

6752. Transport of 15(S)-HPETE, Diffusion
   15(S)-HPETE [extracellular] -> 15(S)-HPETE [cytosol]

6753. Transport of 21-Hydroxypregnenolone, Active Transport, EC 3.1.1.4
   21-hydroxypregnenolone [cytosol] + ATP [cytosol] + H2O [cytosol] -> ADP [cytosol] + H+ [cytosol] + Pi [cytosol] + 21-hydroxypregnenolone [extracellular]

6754. Transport of 21-Hydroxypregnenolone, Diffusion (reversible), EC 3.1.1.4
   21-hydroxypregnenolone [extracellular] -> 21-hydroxypregnenolone [cytosol]

6755. Transport of 21-Hydroxypregnenolone, Diffusion, EC 3.1.1.4
   21-hydroxypregnenolone [cytosol] -> 21-hydroxypregnenolone [extracellular]

6756. Transport of 3- (4-Hydroxyphenyl)Lactate, EC 3.1.1.4
   4-hydroxyphenyllactate [cytosol] + H+ [cytosol] -> H+ [extracellular] + 4-hydroxyphenyllactate [extracellular]

6757. Transport of 3- (4-Hydroxyphenyl)Lactate (reversible), EC 3.1.1.4
   H+ [extracellular] + 4-hydroxyphenyllactate [extracellular] -> 4-hydroxyphenyllactate [cytosol] + H+ [cytosol]

6758. Transport of 3-(4-Hydroxyphenyl)Lactate, Mitochondrial
   4-hydroxyphenyllactate [cytosol] + H+ [cytosol] -> H+ [mitochondria] + 4-hydroxyphenyllactate [mitochondria]

6759. Transport of 3-(4-Hydroxyphenyl)Lactate, Mitochondrial (reversible)
   H+ [mitochondria] + 4-hydroxyphenyllactate [mitochondria] -> 4-hydroxyphenyllactate [cytosol] + H+ [cytosol]

6760. Transport of 3- (3-Hydroxy-Phenyl)Propionate Hydroxy Derivative Glucuronide into Urine, EC 3.1.1.4
   3-(3-Hydroxy-Phenyl)Propionate Hydroxy Derivative Glucuronide [cytosol] -> 3-(3-Hydroxy-Phenyl)Propionate Hydroxy Derivative Glucuronide [extracellular]

6761. Transport of 3- (3-Hydroxy-Phenyl)Propionate Hydroxy Derivative Glucuronide into Urine (reversible), EC 3.1.1.4
   3-(3-Hydroxy-Phenyl)Propionate Hydroxy Derivative Glucuronide [extracellular] -> 3-(3-Hydroxy-Phenyl)Propionate Hydroxy Derivative Glucuronide [cytosol]

6762. Transpot of 3-Hydroxypropionate, EC 3.1.1.4
   hydracrylate [cytosol] -> hydracrylate [extracellular]

6763. Transpot of 3-Hydroxypropionate (reversible), EC 3.1.1.4
   hydracrylate [extracellular] -> hydracrylate [cytosol]

6764. Transport of 3-Hydroxypropionate, Mitochondrial
   hydracrylate [cytosol] -> hydracrylate [mitochondria]

6765. Transport of 3-Hydroxypropionate, Mitochondrial (reversible)
   hydracrylate [mitochondria] -> hydracrylate [cytosol]

6766. Transport of 3-Methoxytyramine, Diffusion, EC 3.1.1.4
   3-methoxytyramine [cytosol] -> 3-methoxytyramine [extracellular]

6767. Transport of 3-Methoxytyramine, Diffusion (reversible), EC 3.1.1.4
   3-methoxytyramine [extracellular] -> 3-methoxytyramine [cytosol]

6768. 3-Methoxytyramine Secretion via Secretory Vesicle (ATP Driven)
   3 3-methoxytyramine [cytosol] + 2 ATP [cytosol] + 2 H2O [cytosol] -> 2 ADP [cytosol] + 2 H+ [cytosol] + 2 Pi [cytosol] + 3 3-methoxytyramine [extracellular]

6769. Transport of 3-Ureidoisobutyrate, Diffusion, EC 3.1.1.4
   3-ureidoisobutyrate [cytosol] -> 3-ureidoisobutyrate [extracellular]

6770. Transport of 3-Ureidoisobutyrate, Diffusion (reversible), EC 3.1.1.4
   3-ureidoisobutyrate [extracellular] -> 3-ureidoisobutyrate [cytosol]

6771. Diffusion of 4-Acetamidobutanoate, EC 3.1.1.4
   4-acetamidobutanoate [extracellular] -> 4-acetamidobutanoate [cytosol]

6772. Diffusion of 4-Acetamidobutanoate (reversible), EC 3.1.1.4
   4-acetamidobutanoate [cytosol] -> 4-acetamidobutanoate [extracellular]

6773. Transport of 4- (Trimethylammonio)Butanoate, Sodium Symport, EC 3.1.1.4
   gamma-butyrobetaine [cytosol] + Na+ [cytosol] -> Na+ [extracellular] + gamma-butyrobetaine [extracellular]

6774. Transport of 4- (Trimethylammonio)Butanoate, Sodium Symport (reversible), EC 3.1.1.4
   Na+ [extracellular] + gamma-butyrobetaine [extracellular] -> gamma-butyrobetaine [cytosol] + Na+ [cytosol]

6775. Transport of 4- (Trimethylammonio)Butanoate, Proton Symport, EC 3.1.1.4
   gamma-butyrobetaine [cytosol] + H+ [cytosol] -> H+ [extracellular] + gamma-butyrobetaine [extracellular]

6776. Transport of 4- (Trimethylammonio)Butanoate, Proton Symport (reversible), EC 3.1.1.4
   H+ [extracellular] + gamma-butyrobetaine [extracellular] -> gamma-butyrobetaine [cytosol] + H+ [cytosol]

6777. Transport of 5, 6-Dihydrouracil, Sodium Symport, EC 3.1.1.4
   5,6-Dihydrouracil [cytosol] + Na+ [cytosol] -> Na+ [extracellular] + 5,6-Dihydrouracil [extracellular]

6778. Transport of 5, 6-Dihydrouracil, Sodium Symport (reversible), EC 3.1.1.4
   Na+ [extracellular] + 5,6-Dihydrouracil [extracellular] -> 5,6-Dihydrouracil [cytosol] + Na+ [cytosol]

6779. Transport of 5, 6-Dihydrouracil, Diffusion, EC 3.1.1.4
   5,6-Dihydrouracil [cytosol] -> 5,6-Dihydrouracil [extracellular]

6780. Transport of 5, 6-Dihydrouracil, Diffusion (reversible), EC 3.1.1.4
   5,6-Dihydrouracil [extracellular] -> 5,6-Dihydrouracil [cytosol]

6781. D-Arabitol Transport via Diffusion, EC 3.1.1.4
   D-Arabitol [extracellular] -> D-Arabitol [cytosol]

6782. D-Arabitol Transport via Diffusion (reversible), EC 3.1.1.4
   D-Arabitol [cytosol] -> D-Arabitol [extracellular]

6783. D-Arabitol Transport in via Proton Symporter, EC 3.1.1.4
   H+ [extracellular] + D-Arabitol [extracellular] -> H+ [cytosol] + D-Arabitol [cytosol]

6784. D-Arabitol Transport in via Proton Symporter (reversible), EC 3.1.1.4
   H+ [cytosol] + D-Arabitol [cytosol] -> H+ [extracellular] + D-Arabitol [extracellular]

6785. Transport of N-Acetyl-L-Glutamate, Diffusion, EC 3.1.1.4
   N-acetyl-L-glutamate [cytosol] -> N-acetyl-L-glutamate [extracellular]

6786. Transport of N-Acetyl-L-Glutamate, Diffusion (reversible), EC 3.1.1.4
   N-acetyl-L-glutamate [extracellular] -> N-acetyl-L-glutamate [cytosol]

6787. Transport of N-Acetyl-L-Glutamate, Mitochondrial, EC 6.2.1.2
   N-acetyl-L-glutamate [cytosol] -> N-acetyl-L-glutamate [mitochondria]

6788. Transport of N-Acetyl-L-Glutamate, Mitochondrial (reversible), EC 6.2.1.2
   N-acetyl-L-glutamate [mitochondria] -> N-acetyl-L-glutamate [cytosol]

6789. Intra-Cellular Transport of Acetyl-Glycine, EC 3.1.1.4
   Acetyl-Glycine [mitochondria] -> Acetyl-Glycine [cytosol]

6790. Extracellular Transport of Acetyl-Glycine, EC 3.1.1.4
   Acetyl-Glycine [cytosol] -> Acetyl-Glycine [extracellular]

6791. Extracellular Transport of Acetyl-Glycine (reversible), EC 3.1.1.4
   Acetyl-Glycine [extracellular] -> Acetyl-Glycine [cytosol]

6792. Intra-Cellular Transport of Acetyl-Glycine (reversible), EC 3.1.1.4
   Acetyl-Glycine [cytosol] -> Acetyl-Glycine [mitochondria]

6793. Transport of Acetyl-Lysine, Extracellular, EC 3.1.1.4
   Acetyl-L-Lysine [cytosol] -> Acetyl-L-Lysine [extracellular]

6794. Transport of Acetyl-Lysine, Extracellular (reversible), EC 3.1.1.4
   Acetyl-L-Lysine [extracellular] -> Acetyl-L-Lysine [cytosol]

6795. Intracellular Transport of Acetyl-Lysine (reversible), EC 3.1.1.4
   Acetyl-L-Lysine [cytosol] -> Acetyl-L-Lysine [mitochondria]

6796. Intracellular Transport of Acetyl-Lysine, EC 3.1.1.4
   Acetyl-L-Lysine [mitochondria] -> Acetyl-L-Lysine [cytosol]

6797. Diffusion of N(2)-Acetyl-L-Ornithine, EC 3.1.1.4
   N-acetylornithine [cytosol] -> N-acetylornithine [extracellular]

6798. Diffusion of N(2)-Acetyl-L-Ornithine (reversible), EC 3.1.1.4
   N-acetylornithine [extracellular] -> N-acetylornithine [cytosol]

6799. Intra-Cellular Transport of Acetyl-Threonine, EC 3.1.1.4
   Acetyl-Threonine [mitochondria] -> Acetyl-Threonine [cytosol]

6800. Extracellular Transport of Acetyl-Threonine, EC 3.1.1.4
   Acetyl-Threonine [cytosol] -> Acetyl-Threonine [extracellular]

6801. Extracellular Transport of Acetyl-Threonine (reversible), EC 3.1.1.4
   Acetyl-Threonine [extracellular] -> Acetyl-Threonine [cytosol]

6802. Intra-Cellular Transport of Acetyl-Threonine (reversible), EC 3.1.1.4
   Acetyl-Threonine [cytosol] -> Acetyl-Threonine [mitochondria]

6803. Transport of Adipic Acid, Diffusion, EC 3.1.1.4
   Adipic Acid [cytosol] -> Adipic Acid [extracellular]

6804. Transport of Adipic Acid, Diffusion (reversible), EC 3.1.1.4
   Adipic Acid [extracellular] -> Adipic Acid [cytosol]

6805. Secretion of 2-Hydroxyadipic Acid, EC 3.1.1.4
   2-Hydroxyadipic Acid [cytosol] -> 2-Hydroxyadipic Acid [extracellular]

6806. Secretion of 2-Hydroxyadipic Acid (reversible), EC 3.1.1.4
   2-Hydroxyadipic Acid [extracellular] -> 2-Hydroxyadipic Acid [cytosol]

6807. Transport of Allantoin, EC 3.1.1.4
   allantoin [cytosol] -> allantoin [extracellular]

6808. Transport of Allantoin (reversible), EC 3.1.1.4
   allantoin [extracellular] -> allantoin [cytosol]

6809. Secretion of 19-Hydroxyandrost-4-Ene-3, 17-Dione, EC 3.1.2.2
   19-Hydroxyandrost-4-Ene-3,17-Dione [cytosol] -> 19-Hydroxyandrost-4-Ene-3,17-Dione [extracellular]

6810. Secretion of 19-Hydroxyandrost-4-Ene-3, 17-Dione (reversible), EC 3.1.2.2
   19-Hydroxyandrost-4-Ene-3,17-Dione [extracellular] -> 19-Hydroxyandrost-4-Ene-3,17-Dione [cytosol]

6811. Transport of Biliverdin, EC 3.1.2.2
   biliverdin [cytosol] + Na+ [cytosol] -> Na+ [extracellular] + biliverdin [extracellular]

6812. Transport of Biliverdin (reversible), EC 3.1.2.2
   Na+ [extracellular] + biliverdin [extracellular] -> biliverdin [cytosol] + Na+ [cytosol]

6813. (S)-2-Aminobutanoate, EC 3.1.2.2
   (S)-2-aminobutanoate [cytosol] -> (S)-2-aminobutanoate [extracellular]

6814. (S)-2-Aminobutanoate (reversible), EC 3.1.2.2
   (S)-2-aminobutanoate [extracellular] -> (S)-2-aminobutanoate [cytosol]

6815. Transport of N-Acetylmethionine, Extracellular, EC 3.1.4.2
   Na+ [cytosol] + N-acetylmethionine [cytosol] -> Na+ [extracellular] + N-acetylmethionine [extracellular]
   Genes: Slc13a3

6816. Transport of N-Acetylmethionine, Extracellular (reversible), EC 3.1.4.2
   Na+ [extracellular] + N-acetylmethionine [extracellular] -> Na+ [cytosol] + N-acetylmethionine [cytosol]
   Genes: Slc13a3

6817. Transport of N-Acetylmethionine, Intracellular, EC 3.5.1.17
   N-acetylmethionine [cytosol] -> N-acetylmethionine [mitochondria]

6818. Transport of N-Acetylmethionine, Intracellular (reversible), EC 3.5.1.17
   N-acetylmethionine [mitochondria] -> N-acetylmethionine [cytosol]

6819. Transport of Lithocholate, Sodium Symport
   lithocholate [cytosol] + Na+ [cytosol] -> lithocholate [extracellular] + Na+ [extracellular]
   Genes: Slc10a1

6820. Transport of Lithocholate, Sodium Symport (reversible)
   lithocholate [extracellular] + Na+ [extracellular] -> lithocholate [cytosol] + Na+ [cytosol]
   Genes: Slc10a1

6821. Transport of Lithocholate, Intracellular (reversible)
   lithocholate [cytosol] -> lithocholate [endoplasmic reticulum]

6822. Transport of Lithocholate, Intracellular
   lithocholate [endoplasmic reticulum] -> lithocholate [cytosol]

6823. Transport of Lithocholate, Intracellular (reversible)
   lithocholate [cytosol] -> lithocholate [peroxisome]

6824. Transport of Lithocholate, Intracellular
   lithocholate [peroxisome] -> lithocholate [cytosol]

6825. Transport of Lithocholate, Active Transport (arm)
   ATP + H2O + lithocholate -> pmet_MA-R10010  (cytosol)
   Genes: Abcb11 or Abcc3

6826. Transport of Lithocholate, Active Transport (No1)
   5.2214e-06 prot_Q9QY30 [cytosol] + pmet_MA-R10010 [cytosol] -> ADP [cytosol] + H+ [cytosol] + lithocholate [extracellular] + Pi [cytosol]
   Genes: Abcb11

6827. Transport of Lithocholate, Active Transport (No2)
   5.2214e-06 prot_B2RX12 [cytosol] + pmet_MA-R10010 [cytosol] -> ADP [cytosol] + H+ [cytosol] + lithocholate [extracellular] + Pi [cytosol]
   Genes: Abcc3

6828. Transport of 13(S)-HPODE, Active
   13(S)-HPODE [cytosol] + ATP [cytosol] + H2O [cytosol] -> ADP [cytosol] + H+ [cytosol] + Pi [cytosol] + 13(S)-HPODE [extracellular]

6829. Transport of 13(S)-HPODE, Diffusion (reversible)
   13(S)-HPODE [extracellular] -> 13(S)-HPODE [cytosol]

6830. Transport of 13(S)-HPODE, Diffusion
   13(S)-HPODE [cytosol] -> 13(S)-HPODE [extracellular]

6831. Transport of 5(S)-HETE, Active Transport
   5(S)-HETE [cytosol] + ATP [cytosol] + H2O [cytosol] -> ADP [cytosol] + H+ [cytosol] + Pi [cytosol] + 5(S)-HETE [extracellular]

6832. Transport of 5(S)-HETE, Diffusion (reversible)
   5(S)-HETE [extracellular] -> 5(S)-HETE [cytosol]

6833. Transport of 5(S)-HETE, Diffusion
   5(S)-HETE [cytosol] -> 5(S)-HETE [extracellular]

6834. Transport of Lipoxin A4, Proton Symport
   H+ [cytosol] + lipoxin A4 [cytosol] -> H+ [extracellular] + lipoxin A4 [extracellular]

6835. Transport of Lipoxin A4, Proton Symport (reversible)
   H+ [extracellular] + lipoxin A4 [extracellular] -> H+ [cytosol] + lipoxin A4 [cytosol]

6836. Transport of Lipoxin B4, Proton Symport
   H+ [cytosol] + lipoxin B4 [cytosol] -> H+ [extracellular] + lipoxin B4 [extracellular]

6837. Transport of Lipoxin B4, Proton Symport (reversible)
   H+ [extracellular] + lipoxin B4 [extracellular] -> H+ [cytosol] + lipoxin B4 [cytosol]

6838. Transport of Anandamide, Diffusion
   anandamide [cytosol] -> anandamide [extracellular]

6839. Transport of Anandamide, Diffusion (reversible)
   anandamide [extracellular] -> anandamide [cytosol]

6840. Transport of 5, 6-EET, Active Transport
   5,6-EET [cytosol] + ATP [cytosol] + H2O [cytosol] -> ADP [cytosol] + H+ [cytosol] + Pi [cytosol] + 5,6-EET [extracellular]

6841. Transport of 5, 6-EET, Diffusion (reversible)
   5,6-EET [extracellular] -> 5,6-EET [cytosol]

6842. Transport of 5, 6-EET, Diffusion
   5,6-EET [cytosol] -> 5,6-EET [extracellular]

6843. Transport of 8, 9-EET, Diffusion
   8,9-EET [cytosol] -> 8,9-EET [extracellular]

6844. Transport of 8, 9-EET, Diffusion (reversible)
   8,9-EET [extracellular] -> 8,9-EET [cytosol]

6845. Transport of 8, 9-EET, Active Transport
   8,9-EET [cytosol] + ATP [cytosol] + H2O [cytosol] -> ADP [cytosol] + H+ [cytosol] + Pi [cytosol] + 8,9-EET [extracellular]

6846. Transport of 11, 12-EET, FATP
   11,12-EET [cytosol] + ATP [cytosol] + H2O [cytosol] -> ADP [cytosol] + H+ [cytosol] + Pi [cytosol] + 11,12-EET [extracellular]

6847. Transport of 11, 12-EET, Diffusion
   11,12-EET [extracellular] -> 11,12-EET [cytosol]

6848. Transport of 14, 15-EET, Active Transport
   14,15-EET [cytosol] + ATP [cytosol] + H2O [cytosol] -> ADP [cytosol] + H+ [cytosol] + Pi [cytosol] + 14,15-EET [extracellular]

6849. Transport of 14, 15-EET, Diffusion
   14,15-EET [extracellular] -> 14,15-EET [cytosol]

6850. Transport of 9 (10)-Epome, Active Transport
   9(10)-EpOME [cytosol] + ATP [cytosol] + H2O [cytosol] -> ADP [cytosol] + H+ [cytosol] + Pi [cytosol] + 9(10)-EpOME [extracellular]

6851. Transport of 9 (10)-Epome, Diffusion (reversible)
   9(10)-EpOME [extracellular] -> 9(10)-EpOME [cytosol]

6852. Transport of 9 (10)-Epome, Diffusion
   9(10)-EpOME [cytosol] -> 9(10)-EpOME [extracellular]

6853. Transport of 12 (13)-Epome, FATP
   12(13)-EpOME [cytosol] + ATP [cytosol] + H2O [cytosol] -> ADP [cytosol] + H+ [cytosol] + Pi [cytosol] + 12(13)-EpOME [extracellular]

6854. Transport of 12 (13)-Epome, Diffusion (reversible)
   12(13)-EpOME [extracellular] -> 12(13)-EpOME [cytosol]

6855. Transport of 12 (13)-Epome, Diffusion
   12(13)-EpOME [cytosol] -> 12(13)-EpOME [extracellular]

6856. Transport of 12S-HHT, FATP
   12(S)-HHT [cytosol] + ATP [cytosol] + H2O [cytosol] -> ADP [cytosol] + H+ [cytosol] + Pi [cytosol] + 12(S)-HHT [extracellular]

6857. Transport of 12S-HHT by Diffusion
   12(S)-HHT [extracellular] -> 12(S)-HHT [cytosol]

6858. Active Transport of 8-Dehydrocholesterol
   ATP [cytosol] + H2O [cytosol] + 8-Dehydrocholesterol [cytosol] -> ADP [cytosol] + H+ [cytosol] + Pi [cytosol] + 8-Dehydrocholesterol [extracellular]

6859. Transport of 8-Dehydrocholesterol, Diffusion (reversible)
   8-Dehydrocholesterol [extracellular] -> 8-Dehydrocholesterol [cytosol]

6860. Transport of 8-Dehydrocholesterol, Diffusion
   8-Dehydrocholesterol [cytosol] -> 8-Dehydrocholesterol [extracellular]

6861. Transport of Acetyl-Alanine
   N-acetyl-L-alanine [cytosol] -> N-acetyl-L-alanine [extracellular]

6862. Transport of Acetyl-Alanine (reversible)
   N-acetyl-L-alanine [extracellular] -> N-acetyl-L-alanine [cytosol]

6863. Transport of N-Acetyl-L-Asparagine
   N-acetyl-L-asparagine [cytosol] -> N-acetyl-L-asparagine [extracellular]

6864. Transport of N-Acetyl-L-Asparagine (reversible)
   N-acetyl-L-asparagine [extracellular] -> N-acetyl-L-asparagine [cytosol]

6865. Transport for Beta-Hydroxy-Beta-Methylbutyrate
   beta-hydroxy-beta-methylbutyrate [cytosol] -> beta-hydroxy-beta-methylbutyrate [extracellular]

6866. Transport for Beta-Hydroxy-Beta-Methylbutyrate (reversible)
   beta-hydroxy-beta-methylbutyrate [extracellular] -> beta-hydroxy-beta-methylbutyrate [cytosol]

6867. Transport of 15-Hydroxy- (8Z, 11Z, 13E)-Eicosatrienoate, Active Transport
   15(S)-HETrE [cytosol] + ATP [cytosol] + H2O [cytosol] -> ADP [cytosol] + H+ [cytosol] + Pi [cytosol] + 15(S)-HETrE [extracellular]

6868. Transport of 15-Hydroxy- (8Z, 11Z, 13E)-Eicosatrienoate, Active (arm)
   ATP [cytosol] + H2O [cytosol] + 15(S)-HETrE [extracellular] -> pmet_MA-R11578 [cytosol]
   Genes: Slc27a1 or Slc27a2 or Slc27a3 or Slc27a4 or Slc27a5 or Slc27a6

6869. Transport of 15-Hydroxy- (8Z, 11Z, 13E)-Eicosatrienoate, Active (No1)
   4.6296e-05 prot_Q60714 + pmet_MA-R11578 -> 15(S)-HETrE + ADP + H+ + Pi  (cytosol)
   Genes: Slc27a1

6870. Transport of 15-Hydroxy- (8Z, 11Z, 13E)-Eicosatrienoate, Active (No2)
   4.6296e-05 prot_O35488 + pmet_MA-R11578 -> 15(S)-HETrE + ADP + H+ + Pi  (cytosol)
   Genes: Slc27a2

6871. Transport of 15-Hydroxy- (8Z, 11Z, 13E)-Eicosatrienoate, Active (No3)
   4.6296e-05 prot_O88561 + pmet_MA-R11578 -> 15(S)-HETrE + ADP + H+ + Pi  (cytosol)
   Genes: Slc27a3

6872. Transport of 15-Hydroxy- (8Z, 11Z, 13E)-Eicosatrienoate, Active (No4)
   4.6296e-05 prot_Q91VE0 + pmet_MA-R11578 -> 15(S)-HETrE + ADP + H+ + Pi  (cytosol)
   Genes: Slc27a4

6873. Transport of 15-Hydroxy- (8Z, 11Z, 13E)-Eicosatrienoate, Active (No5)
   4.6296e-05 prot_Q4LDG0 + pmet_MA-R11578 -> 15(S)-HETrE + ADP + H+ + Pi  (cytosol)
   Genes: Slc27a5

6874. Transport of 15-Hydroxy- (8Z, 11Z, 13E)-Eicosatrienoate, Active (No6)
   4.6296e-05 prot_E9Q9W4 + pmet_MA-R11578 -> 15(S)-HETrE + ADP + H+ + Pi  (cytosol)
   Genes: Slc27a6

6875. Transport of Cis, Cis-11, 14-Eicosadienoyl Coenzyme A, Active Transport
   ATP [cytosol] + H2O [cytosol] + Cis,Cis-11,14-Eicosadienoic Acid [cytosol] -> ADP [cytosol] + H+ [cytosol] + Pi [cytosol] + Cis,Cis-11,14-Eicosadienoic Acid [extracellular]

6876. Transport of Cis, Cis-11, 14-Eicosadienoyl Coenzyme A, Diffusion (reversible)
   Cis,Cis-11,14-Eicosadienoic Acid [extracellular] -> Cis,Cis-11,14-Eicosadienoic Acid [cytosol]

6877. Transport of Cis, Cis-11, 14-Eicosadienoyl Coenzyme A, Diffusion
   Cis,Cis-11,14-Eicosadienoic Acid [cytosol] -> Cis,Cis-11,14-Eicosadienoic Acid [extracellular]

6878. Transport of Androsterone Sulfate
   androsterone sulfate [cytosol] -> androsterone sulfate [extracellular]

6879. Transport of Androsterone Sulfate (reversible)
   androsterone sulfate [extracellular] -> androsterone sulfate [cytosol]

6880. Transport of 15(S)-HEPE, Active Transport
   15(S)-HEPE [cytosol] + ATP [cytosol] + H2O [cytosol] -> ADP [cytosol] + H+ [cytosol] + Pi [cytosol] + 15(S)-HEPE [extracellular]

6881. Transport of 15(S)-HEPE, Diffusion
   15(S)-HEPE [extracellular] -> 15(S)-HEPE [cytosol]

6882. Transport of 14, 15-DIHETE, Active Transport
   14,15-DiHETE [cytosol] + ATP [cytosol] + H2O [cytosol] -> ADP [cytosol] + H+ [cytosol] + Pi [cytosol] + 14,15-DiHETE [extracellular]

6883. Transport of 14, 15-DIHETE, Diffusion
   14,15-DiHETE [extracellular] -> 14,15-DiHETE [cytosol]

6884. Extracellular Transport of Cortisone
   cortisone [cytosol] -> cortisone [extracellular]

6885. Extracellular Transport of Cortisone (reversible)
   cortisone [extracellular] -> cortisone [cytosol]

6886. Intracellular Transport of Cortisone (reversible)
   cortisone [cytosol] -> cortisone [endoplasmic reticulum]

6887. Intracellular Transport of Cortisone
   cortisone [endoplasmic reticulum] -> cortisone [cytosol]

6888. Transport of Dodecanedioic Acid by FATP
   ATP [cytosol] + H2O [cytosol] + Dodecanedioic Acid [cytosol] -> ADP [cytosol] + H+ [cytosol] + Pi [cytosol] + Dodecanedioic Acid [extracellular]

6889. Transport of Dodecanedioic Acid by Diffusion (reversible)
   Dodecanedioic Acid [extracellular] -> Dodecanedioic Acid [cytosol]

6890. Transport of Dodecanedioic Acid by Diffusion
   Dodecanedioic Acid [cytosol] -> Dodecanedioic Acid [extracellular]

6891. Transport of N-Formimidoyl-L-Glutamate
   N-formimino-L-glutamate [cytosol] -> N-formimino-L-glutamate [extracellular]

6892. Transport of N-Formimidoyl-L-Glutamate (reversible)
   N-formimino-L-glutamate [extracellular] -> N-formimino-L-glutamate [cytosol]

6893. Transport of Galactitol
   galactitol [cytosol] -> galactitol [extracellular]

6894. Transport of Galactitol (reversible)
   galactitol [extracellular] -> galactitol [cytosol]

6895. Transport of Hexadecanediocacid by FATP
   ATP [cytosol] + H2O [cytosol] + Hexadecanediocacid [cytosol] -> ADP [cytosol] + H+ [cytosol] + Pi [cytosol] + Hexadecanediocacid [extracellular]

6896. Transport of Hexadecanediocacid by Diffusion (reversible)
   Hexadecanediocacid [extracellular] -> Hexadecanediocacid [cytosol]

6897. Transport of Hexadecanediocacid by Diffusion
   Hexadecanediocacid [cytosol] -> Hexadecanediocacid [extracellular]

6898. Transport of Homogentisate
   homogentisate [cytosol] -> homogentisate [extracellular]

6899. Transport of Homogentisate (reversible)
   homogentisate [extracellular] -> homogentisate [cytosol]

6900. Transport of Homocitrulline
   Homocitrulline [cytosol] -> Homocitrulline [extracellular]

6901. Transport of Homocitrulline (reversible)
   Homocitrulline [extracellular] -> Homocitrulline [cytosol]

6902. 3- (3-Hydroxyphenyl)Propionate Transport via Proton Symport, Reversible into Caco 2 Cells
   H+ [extracellular] + 3-(3-Hydroxy-Phenyl)Propionate [extracellular] -> H+ [cytosol] + 3-(3-Hydroxy-Phenyl)Propionate [cytosol]

6903. 3- (3-Hydroxyphenyl)Propionate Transport via Proton Symport, Reversible into Caco 2 Cells (reversible)
   H+ [cytosol] + 3-(3-Hydroxy-Phenyl)Propionate [cytosol] -> H+ [extracellular] + 3-(3-Hydroxy-Phenyl)Propionate [extracellular]

6904. Transport of L-Cysteate, Taurine Transport System
   chloride [extracellular] + 2 Na+ [extracellular] + L-cysteate [extracellular] -> chloride [cytosol] + L-cysteate [cytosol] + 2 Na+ [cytosol]

6905. Transport of L-Cysteate, Diffusion
   L-cysteate [cytosol] -> L-cysteate [mitochondria]

6906. Transport of L-Pipecolic Acid by Sodium Symport, Extracellular
   Na+ [cytosol] + L-pipecolate [cytosol] -> Na+ [extracellular] + L-pipecolate [extracellular]

6907. Transport of L-Pipecolic Acid by Sodium Symport, Extracellular (reversible)
   Na+ [extracellular] + L-pipecolate [extracellular] -> Na+ [cytosol] + L-pipecolate [cytosol]

6908. Transport of L-Pipecolic Acid by Sodium Symport, Intracellular
   Na+ [cytosol] + L-pipecolate [cytosol] -> L-pipecolate [peroxisome] + Na+ [peroxisome]

6909. Transport of L-Pipecolic Acid by Sodium Symport, Intracellular (reversible)
   L-pipecolate [peroxisome] + Na+ [peroxisome] -> Na+ [cytosol] + L-pipecolate [cytosol]

6910. Transport of Lathosterol, Energy Dependant
   ATP [cytosol] + H2O [cytosol] + lathosterol [cytosol] -> ADP [cytosol] + H+ [cytosol] + Pi [cytosol] + lathosterol [extracellular]

6911. Transport of Lathosterol, Diffusion (reversible)
   lathosterol [extracellular] -> lathosterol [cytosol]

6912. Transport of Lathosterol, Diffusion
   lathosterol [cytosol] -> lathosterol [extracellular]

6913. Transport of 5Alpha-Cholest-7-En-3Beta-Ol, Endoplasmatic Reticulum
   lathosterol [cytosol] -> lathosterol [endoplasmic reticulum]

6914. Transport of 5Alpha-Cholest-7-En-3Beta-Ol, Endoplasmatic Reticulum (reversible)
   lathosterol [endoplasmic reticulum] -> lathosterol [cytosol]

6915. Transport of N- (Omega)-Hydroxyarginine, Diffusion
   N-(omega)-hydroxyarginine [cytosol] -> N-(omega)-hydroxyarginine [extracellular]

6916. Transport of N- (Omega)-Hydroxyarginine, Diffusion (reversible)
   N-(omega)-hydroxyarginine [extracellular] -> N-(omega)-hydroxyarginine [cytosol]

6917. Transport of Phenylacetate by Diffusion
   phenylacetate [cytosol] -> phenylacetate [extracellular]

6918. Transport of Phenylacetate by Diffusion (reversible)
   phenylacetate [extracellular] -> phenylacetate [cytosol]

6919. Transport of Erythro-5-Hydroxy-L-Lysinium, Diffusion
   L-hydroxylysine [cytosol] -> L-hydroxylysine [extracellular]

6920. Transport of Erythro-5-Hydroxy-L-Lysinium, Diffusion (reversible)
   L-hydroxylysine [extracellular] -> L-hydroxylysine [cytosol]

6921. Transport of O-Phospho-L-Serine, Diffusion
   3-phosphoserine [cytosol] -> 3-phosphoserine [extracellular]

6922. Transport of O-Phospho-L-Serine, Diffusion (reversible)
   3-phosphoserine [extracellular] -> 3-phosphoserine [cytosol]

6923. Transport of L-Saccharopinate, Intracellular
   saccharopine [cytosol] -> saccharopine [mitochondria]

6924. Transport of L-Saccharopinate, Intracellular (reversible)
   saccharopine [mitochondria] -> saccharopine [cytosol]

6925. Transport of L-Saccharopinate, Extracellular
   saccharopine [cytosol] -> saccharopine [extracellular]

6926. Transport of L-Saccharopinate, Extracellular (reversible)
   saccharopine [extracellular] -> saccharopine [cytosol]

6927. Transport of Sebacic Acid by Diffusion
   Sebacicacid [cytosol] -> Sebacicacid [extracellular]

6928. Transport of Sebacic Acid by Diffusion (reversible)
   Sebacicacid [extracellular] -> Sebacicacid [cytosol]

6929. Transport of Suberic Acid by Diffusion
   Suberic Acid [cytosol] -> Suberic Acid [extracellular]

6930. Transport of Suberic Acid by Diffusion (reversible)
   Suberic Acid [extracellular] -> Suberic Acid [cytosol]

6931. Transport of Cis-5, 8-Tetradecadienoic Acid, Active Transport
   ATP [cytosol] + H2O [cytosol] + Cia-5,8, Tetradecadienoic Acid [cytosol] -> ADP [cytosol] + H+ [cytosol] + Pi [cytosol] + Cia-5,8, Tetradecadienoic Acid [extracellular]

6932. Transport of Cis-5, 8-Tetradecadienoic Acid, Diffusion (reversible)
   Cia-5,8, Tetradecadienoic Acid [extracellular] -> Cia-5,8, Tetradecadienoic Acid [cytosol]

6933. Transport of Cis-5, 8-Tetradecadienoic Acid, Diffusion
   Cia-5,8, Tetradecadienoic Acid [cytosol] -> Cia-5,8, Tetradecadienoic Acid [extracellular]

6934. Transport of Urocanate
   urocanate [cytosol] -> urocanate [extracellular]

6935. Transport of Urocanate (reversible)
   urocanate [extracellular] -> urocanate [cytosol]

6936. Transport of Acetyl Isoleucine, Intracellular
   Acetyl Isoleucine (Chemspider Id: 9964364) [mitochondria] -> Acetyl Isoleucine (Chemspider Id: 9964364) [cytosol]

6937. Transport of Acetyl Isoleucine, Extracellular
   Acetyl Isoleucine (Chemspider Id: 9964364) [cytosol] -> Acetyl Isoleucine (Chemspider Id: 9964364) [extracellular]

6938. Transport of Acetyl Isoleucine, Extracellular (reversible)
   Acetyl Isoleucine (Chemspider Id: 9964364) [extracellular] -> Acetyl Isoleucine (Chemspider Id: 9964364) [cytosol]

6939. Transport of Acetyl Isoleucine, Intracellular (reversible)
   Acetyl Isoleucine (Chemspider Id: 9964364) [cytosol] -> Acetyl Isoleucine (Chemspider Id: 9964364) [mitochondria]

6940. Transport of Acetyl Leucine, Intracellular
   N-Acetylleucine [mitochondria] -> N-Acetylleucine [cytosol]

6941. Transport of Acetyl Leucine, Extracellular
   N-Acetylleucine [cytosol] -> N-Acetylleucine [extracellular]

6942. Transport of Acetyl Leucine, Extracellular (reversible)
   N-Acetylleucine [extracellular] -> N-Acetylleucine [cytosol]

6943. Transport of Acetyl Leucine, Intracellular (reversible)
   N-Acetylleucine [cytosol] -> N-Acetylleucine [mitochondria]

6944. Transport of Acetyl Homoserine, Intracellular
   Acetylhomoserine [mitochondria] -> Acetylhomoserine [cytosol]

6945. Transport of Acetyl Homoserine, Extracellular
   Acetylhomoserine [cytosol] -> Acetylhomoserine [extracellular]

6946. Transport of Acetyl Homoserine, Extracellular (reversible)
   Acetylhomoserine [extracellular] -> Acetylhomoserine [cytosol]

6947. Transport of Acetyl Homoserine, Intracellular (reversible)
   Acetylhomoserine [cytosol] -> Acetylhomoserine [mitochondria]

6948. Transport of Phenylacetylglycine, Extracellular
   Phenylacetylglycine [cytosol] -> Phenylacetylglycine [extracellular]

6949. Transport of Phenylacetylglycine, Extracellular (reversible)
   Phenylacetylglycine [extracellular] -> Phenylacetylglycine [cytosol]

6950. Intracellular Transport of Lysophosphatidic Acid
   Lysophosphatidic Acid [peroxisome] -> Lysophosphatidic Acid [cytosol]

6951. Intracellular Transport of Lysophosphatidic Acid (reversible)
   Lysophosphatidic Acid [cytosol] -> Lysophosphatidic Acid [peroxisome]

6952. Secretion of P-Cresol Sulfate
   P-Cresol Sulfate [cytosol] -> P-Cresol Sulfate [extracellular]

6953. Uptake of P-Cresol Sulfate
   P-Cresol Sulfate [extracellular] -> P-Cresol Sulfate [cytosol]

6954. 3-Hydroxycinnamic Acid Uptake
   3-Hydroxycinnamic Acid [extracellular] -> 3-Hydroxycinnamic Acid [cytosol]

6955. 3-Hydroxycinanmic Acid Secretion
   3-Hydroxycinnamic Acid [cytosol] -> 3-Hydroxycinnamic Acid [extracellular]

6956. 3-Hydroxyphenylpropionic Acid Uptake
   3-Hydroxyphenylpropionic Acid (3-Hppa) [extracellular] -> 3-Hydroxyphenylpropionic Acid (3-Hppa) [cytosol]

6957. 3-Hydroxyphenylpropionic Acid Secretion
   3-Hydroxyphenylpropionic Acid (3-Hppa) [cytosol] -> 3-Hydroxyphenylpropionic Acid (3-Hppa) [extracellular]

6958. Transport of L-Normetanephrine
   normetanephrine [extracellular] -> normetanephrine [cytosol]

6959. L-Normetanephrine Seceretion via Secretory Vesicle (ATP Driven)
   2 ATP [cytosol] + 2 H2O [cytosol] + 3 normetanephrine [cytosol] -> 2 ADP [cytosol] + 2 H+ [cytosol] + 2 Pi [cytosol] + 3 normetanephrine [extracellular]

6960. Transport of L-Normetanephrine (reversible)
   normetanephrine [cytosol] -> normetanephrine [extracellular]

6961. Transport of Trehalose, Reversible
   trehalose [extracellular] -> trehalose [cytosol]

6962. Transport of Trehalose, Reversible (reversible)
   trehalose [cytosol] -> trehalose [extracellular]